One subsystem of BPE_RA9 (Devlin-Moyer/macaw), a genome-scale metabolic model of an organism or community that the file does not name: 3 reactions and 4 genes.

- 2-phosphoglycolate + H2O → glycolate + phosphate in the system. 2-phosphoglycerate phosphatase;phosphoglycolate phosphatase; (EC 3.1.3.18), encoded by BP3265.
- L-serine + H4PteGlun ⇌ glycine + (-)CH2H4folate + H2O in the system. 5,10-methylenetetrahydrofolate:glycine hydroxymethyltransferase;serine hydroxymethyltransferase (EC 2.1.2.1), encoded by BP2952.
- glycine + NAD+ + H4PteGlun ⇌ ammonium + CO2 + (-)CH2H4folate + NADH in the system. glycine cleavage complex;glycine decarboxylase;gcv system, encoded by BP0195 or BP0197.

Genes: BP3265, BP2952, BP0195, BP0197

Subsystem: photorespiration